One subsystem of AGORA2 Enterococcus faecium UAA1022, a genome-scale metabolic model of Enterococcus faecium UAA1022, version 2.01: 5 reactions and 5 genes.

1. Malate Dehydrogenase, EC 1.1.1.299, 1.1.1.37
   L-malate + NAD+ ⇌ H+ + NADH + Oxaloacetate  (cytosol)
   Genes: 1158548.3.1000_38.peg or 1158548.3.580_38.peg
   Rhea 21435; KEGG R00342; MetaNetX MNXR101439

2. phosphoenolpyruvate carboxykinase, EC 4.1.1.49
   ATP + Oxaloacetate ⇌ ADP + CO2 + Phosphoenolpyruvate  (cytosol)
   Genes: U9S_RS13730
   MetaNetX MNXR4383

3. malic enzyme (NAD), EC 1.1.1.38
   L-malate + NAD+ → CO2 + NADH + Pyruvate  (cytosol)
   Genes: U9S_RS12790
   MetaNetX MNXR3470

4. fumarate reductase, EC 1.3.99.1
   Fumarate + Ubiquinol-8 → Ubiquinone-8 + Succinate  (cytosol)

5. succinate dehydrogenase, EC 1.3.5.2
   FAD + Succinate ⇌ FADH2 + Fumarate  (cytosol)
   Genes: U9S_RS12940
   MetaNetX MNXR82874

Genes: 1158548.3.1000_38.peg, 1158548.3.580_38.peg, U9S_RS12790, U9S_RS13730, U9S_RS12940

Subsystem: Citric acid cycle